One subsystem of Rectum.out.p_ctg.gfa.seq.fa.len.circular.fa.137 (ParkinsonLab/ChickenGIT_modeling), a genome-scale metabolic model of an organism or community that the file does not name: 20 reactions and 8 genes.

1. ATP:pyruvate 2-O-phosphotransferase, EC 2.7.1.40
   ADP + H+ + Phosphoenolpyruvate -> ATP + Pyruvate  (cytosol)
   Genes: Rectum_out_p_ctg_gfa_seq_fa_len_circular_83072_81336

2. (S)-Lactate:NAD+ oxidoreductase, EC 1.1.1.27
   NAD + L-Lactate <-> H+ + Pyruvate + NADH  (cytosol)
   Genes: Rectum_out_p_ctg_gfa_seq_fa_len_circular_339092_338175

3. ATP:acetate phosphotransferase, EC 2.7.2.1
   ATP + Acetate <-> ADP + Acetylphosphate  (cytosol)
   Genes: Rectum_out_p_ctg_gfa_seq_fa_len_circular_1481161_1479962

4. GTP:pyruvate 2-O-phosphotransferase, EC 2.7.1.40
   H+ + Phosphoenolpyruvate + GDP -> Pyruvate + GTP  (cytosol)
   Genes: Rectum_out_p_ctg_gfa_seq_fa_len_circular_83072_81336

5. CTP:pyruvate 2-O-phosphotransferase, EC 2.7.1.40
   H+ + Phosphoenolpyruvate + CDP -> Pyruvate + CTP  (cytosol)
   Genes: Rectum_out_p_ctg_gfa_seq_fa_len_circular_83072_81336

6. UTP:pyruvate 2-O-phosphotransferase, EC 2.7.1.40
   H+ + UDP + Phosphoenolpyruvate -> UTP + Pyruvate  (cytosol)
   Genes: Rectum_out_p_ctg_gfa_seq_fa_len_circular_83072_81336

7. ITP:pyruvate 2-O-phosphotransferase, EC 2.7.1.40
   H+ + Phosphoenolpyruvate + IDP -> Pyruvate + ITP  (cytosol)
   Genes: Rectum_out_p_ctg_gfa_seq_fa_len_circular_83072_81336

8. D-glucose-6-phosphate aldose-ketose-isomerase, EC 5.3.1.9
   D-glucose-6-phosphate <-> D-fructose-6-phosphate  (cytosol)
   Genes: Rectum_out_p_ctg_gfa_seq_fa_len_circular_1197154_1198485

9. beta-D-Glucose 6-phosphate ketol-isomerase, EC 5.3.1.9
   beta-D-Glucose 6-phosphate <-> D-fructose-6-phosphate  (cytosol)
   Genes: Rectum_out_p_ctg_gfa_seq_fa_len_circular_1197154_1198485

10. D-Glyceraldehyde-3-phosphate:NAD+ oxidoreductase(phosphorylating), EC 1.2.1.12
   Phosphate + NAD + Glyceraldehyde3-phosphate <-> H+ + NADH + 1,3-Bisphospho-D-glycerate  (cytosol)
   Genes: Rectum_out_p_ctg_gfa_seq_fa_len_circular_84180_83185

11. ATP:3-phospho-D-glycerate 1-phosphotransferase, EC 2.7.2.3
   ATP + 3-Phosphoglycerate <-> ADP + 1,3-Bisphospho-D-glycerate  (cytosol)
   Genes: Rectum_out_p_ctg_gfa_seq_fa_len_circular_357810_356629

12. dATP:pyruvate 2-O-phosphotransferase, EC 2.7.1.40
   H+ + Phosphoenolpyruvate + dADP -> Pyruvate + dATP  (cytosol)
   Genes: Rectum_out_p_ctg_gfa_seq_fa_len_circular_83072_81336

13. 2-Phospho-D-glycerate 2,3-phosphomutase, EC 5.4.2.12
   2-Phospho-D-glycerate <-> 3-Phosphoglycerate  (cytosol)
   Genes: Rectum_out_p_ctg_gfa_seq_fa_len_circular_355756_354257

14. D-Ribulose-5-phosphate 3-epimerase, EC 5.1.3.1
   D-Ribulose5-phosphate <-> D-Xylulose5-phosphate  (cytosol)
   Genes: Rectum_out_p_ctg_gfa_seq_fa_len_circular_538066_537425

15. dGTP:pyruvate 2-O-phosphotransferase, EC 2.7.1.40
   H+ + Phosphoenolpyruvate + dGDP -> Pyruvate + dGTP  (cytosol)
   Genes: Rectum_out_p_ctg_gfa_seq_fa_len_circular_83072_81336

16. NTP:pyruvate O2-phosphotransferase, EC 2.7.1.40
   H+ + Phosphoenolpyruvate + NDP -> Pyruvate + NTP  (cytosol)
   Genes: Rectum_out_p_ctg_gfa_seq_fa_len_circular_83072_81336

17. alpha-D-Glucose 6-phosphate ketol-isomerase, EC 5.3.1.9
   D-glucose-6-phosphate <-> beta-D-Glucose 6-phosphate  (cytosol)
   Genes: Rectum_out_p_ctg_gfa_seq_fa_len_circular_1197154_1198485

18. 3-Mercaptolactate:NAD+ oxidoreductase, EC 1.1.1.27
   NAD + 3-Mercaptolactate <-> H+ + NADH + Mercaptopyruvate  (cytosol)
   Genes: Rectum_out_p_ctg_gfa_seq_fa_len_circular_339092_338175

19. alpha-D-Glucose 6-phosphate ketol-isomerase, EC 5.3.1.9
   6-O-phosphonato-alpha-D-glucopyranose <-> 6-O-phosphonato-beta-D-fructofuranose  (cytosol)
   Genes: Rectum_out_p_ctg_gfa_seq_fa_len_circular_1197154_1198485

20. Ribulose Phosphate 3 Epimerase, EC 5.1.3.1
   L-ribulose-5-phosphate <-> L-Xylulose 5-phosphate  (cytosol)
   Genes: Rectum_out_p_ctg_gfa_seq_fa_len_circular_538066_537425

Subsystem: BIFIDOSHUNT2